# Nucleotide metabolism - Ruania suaedae
KEGG pathway rsua01232
Organism: Ruania suaedae (Prokaryotes > Bacteria > Actinomycetota > Ruania)
Genes are placed on KEGG's reference pathway by orthology. The organism may not use every step.
Class: Pathway map

Deoxyribonucleotide biosynthesis, ADP/GDP/CDP/UDP => dATP/dGTP/dCTP/dUTP (module M00053, complete in this genome)
Step 1: ADP => dADP. dADP + Thioredoxin disulfide + H2O <=> Thioredoxin + ADP (R02017, EC 1.17.4.1). Catalysed by ribonucleoside-diphosphate reductase alpha chain: nrdE (LQF12_00665); ribonucleoside-diphosphate reductase beta chain: nrdF (LQF12_00670).
Step 2: dADP <=> dATP. ATP + dADP <=> ADP + dATP (R01137, EC 2.7.4.6). Catalysed by nucleoside-diphosphate kinase: ndk (LQF12_05960).
Step 3: New starting compound: GDP => dGDP. dGDP + Thioredoxin disulfide + H2O <=> GDP + Thioredoxin (R02019, EC 1.17.4.1). Catalysed by ribonucleoside-diphosphate reductase alpha chain: nrdE; ribonucleoside-diphosphate reductase beta chain: nrdF.
Step 4: dGDP <=> dGTP. ATP + dGDP <=> ADP + dGTP (R01857, EC 2.7.4.6). Catalysed by nucleoside-diphosphate kinase: ndk.
Step 5: New starting compound: CDP => dCDP. dCDP + Thioredoxin disulfide + H2O <=> Thioredoxin + CDP (R02024, EC 1.17.4.1). Catalysed by ribonucleoside-diphosphate reductase alpha chain: nrdE; ribonucleoside-diphosphate reductase beta chain: nrdF.
Step 6: dCDP <=> dCTP. ATP + dCDP <=> ADP + dCTP (R02326, EC 2.7.4.6). Catalysed by nucleoside-diphosphate kinase: ndk.
Step 7: New starting compound: UDP <=> dUDP. dUDP + Thioredoxin disulfide + H2O <=> Thioredoxin + UDP (R02018, EC 1.17.4.1). Catalysed by ribonucleoside-diphosphate reductase alpha chain: nrdE; ribonucleoside-diphosphate reductase beta chain: nrdF.
Step 8: dUDP <=> dUTP. ATP + dUDP <=> ADP + dUTP (R02331, EC 2.7.4.6). Catalysed by nucleoside-diphosphate kinase: ndk.

Guanine ribonucleotide biosynthesis, IMP => GDP,GTP (module M00050, complete in this genome)
Step 1: IMP => Xanthosine 5'-phosphate. IMP + NAD+ + H2O <=> Xanthosine 5'-phosphate + NADH + H+ (R01130, EC 1.1.1.205). Catalysed by IMP dehydrogenase: LQF12_04270, guaB (LQF12_12680).
Step 2: Xanthosine 5'-phosphate => GMP. ATP + Xanthosine 5'-phosphate + Ammonia <=> AMP + Diphosphate + GMP (R01230, EC 6.3.5.2). Catalysed by GMP synthase (glutamine-hydrolysing): guaA (LQF12_04380), LQF12_10970. Alternatively: ATP + Xanthosine 5'-phosphate + L-Glutamine + H2O <=> AMP + Diphosphate + GMP + L-Glutamate (R01231, EC 6.3.5.2). Catalysed by GMP synthase (glutamine-hydrolysing): guaA, LQF12_10970.
Step 3: GMP <=> GDP. ATP + GMP <=> ADP + GDP (R00332, EC 2.7.4.8). Catalysed by guanylate kinase: gmk (LQF12_08285).
Step 4: GDP <=> GTP. ATP + GDP <=> ADP + GTP (R00330, EC 2.7.4.6). Catalysed by nucleoside-diphosphate kinase: ndk.

Pyrimidine ribonucleotide biosynthesis, UMP => UDP/UTP,CDP/CTP (module M00052, complete in this genome)
Step 1: UMP <=> UDP. ATP + UMP <=> ADP + UDP (R00158, EC 2.7.4.22). Catalysed by uridylate kinase: pyrH (LQF12_06150).
Step 2: UDP <=> UTP. ATP + UDP <=> ADP + UTP (R00156, EC 2.7.4.6). Catalysed by nucleoside-diphosphate kinase: ndk.
Step 3: UTP => CTP. ATP + UTP + Ammonia <=> ADP + Orthophosphate + CTP (R00571, EC 6.3.4.2). Catalysed by CTP synthase: LQF12_06910. Alternatively: ATP + UTP + L-Glutamine + H2O <=> ADP + Orthophosphate + CTP + L-Glutamate (R00573, EC 6.3.4.2). Catalysed by CTP synthase: LQF12_06910.
Step 4: CTP <=> CDP. ATP + CDP <=> ADP + CTP (R00570, EC 2.7.4.6). Catalysed by nucleoside-diphosphate kinase: ndk.

Adenine ribonucleotide biosynthesis, IMP => ADP,ATP (module M00049, complete in this genome)
Step 1: IMP => N6-(1,2-Dicarboxyethyl)-AMP. GTP + IMP + L-Aspartate <=> GDP + Orthophosphate + N6-(1,2-Dicarboxyethyl)-AMP (R01135, EC 6.3.4.4). Catalysed by adenylosuccinate synthase: LQF12_14500.
Step 2: N6-(1,2-Dicarboxyethyl)-AMP => AMP. N6-(1,2-Dicarboxyethyl)-AMP <=> Fumarate + AMP (R01083, EC 4.3.2.2). Catalysed by adenylosuccinate lyase: purB (LQF12_15595).
Step 3: AMP <=> ADP. ATP + AMP <=> 2 ADP (R00127, EC 2.7.4.3). Catalysed by adenylate kinase: LQF12_13065.
Step 4: ADP <=> ATP. ATP + NDP <=> ADP + Nucleoside triphosphate (R00331, EC 2.7.4.6). Catalysed by nucleoside-diphosphate kinase: ndk.

Pyrimidine deoxyribonucleotide biosynthesis, UDP => dTTP (module M00938, partly present)
Step 1: UDP <=> dUDP. Reaction R02018 (nrdE, nrdF), as in step 7 of module M00053.
Step 2: dUDP <=> dUTP. Reaction R02331 (ndk), as in step 8 of module M00053.
Step 3: dUTP => dUMP. dUTP + H2O <=> dUMP + Diphosphate (R02100, EC 3.6.1.23). Catalysed by dUTP diphosphatase: dut (LQF12_08720).
Step 4: dUMP => dTMP. dUMP + 5,10-Methylenetetrahydrofolate <=> Dihydrofolate + dTMP (R02101, EC 2.1.1.45). Catalysed by thymidylate synthase: LQF12_05035.
Step 5: dTMP => dTDP. Reaction R02094. No gene is listed for this step.
Step 6: dTDP <=> dTTP. ATP + dTDP <=> ADP + dTTP (R02093, EC 2.7.4.6). Catalysed by nucleoside-diphosphate kinase: ndk.

Adenine ribonucleotide degradation, AMP => Urate (module M00958, partly present)
Step 1: AMP => IMP. Reaction R00181. No gene is listed for this step.
Step 2: IMP => Inosine. IMP + H2O <=> Inosine + Orthophosphate (R01126, EC 3.1.3.5). Catalysed by 5'-nucleotidase: LQF12_14545; 5'/3'-nucleotidase: LQF12_14215.
Step 3: From the substrate of step 1: AMP => Adenosine. AMP + H2O <=> Adenosine + Orthophosphate (R00183, EC 3.1.3.5). Catalysed by 5'-nucleotidase: LQF12_14545; 5'/3'-nucleotidase: LQF12_14215.
Step 4: Adenosine => Inosine. Adenosine + H2O <=> Inosine + Ammonia (R01560, EC 3.5.4.4). Catalysed by adenosine deaminase: LQF12_04680, LQF12_13275; purine-nucleoside/S-methyl-5'-thioadenosine phosphorylase / adenosine deaminase: LQF12_06555.
Step 5: Inosine <=> Hypoxanthine. Inosine + Orthophosphate <=> Hypoxanthine + alpha-D-Ribose 1-phosphate (R01863, EC 2.4.2.1). Catalysed by purine-nucleoside phosphorylase: LQF12_04790; purine-nucleoside/S-methyl-5'-thioadenosine phosphorylase / adenosine deaminase: LQF12_06555.
Step 6: Hypoxanthine => Xanthine. Reaction R01768 or R01769. No gene is listed for this step.
Step 7: Xanthine => Urate. Reaction R02103 or R02107. No gene is listed for this step.

Guanine ribonucleotide degradation, GMP => Urate (module M00959, partly present)
Step 1: GMP => Guanosine. GMP + H2O <=> Guanosine + Orthophosphate (R01227, EC 3.1.3.5). Catalysed by 5'-nucleotidase: LQF12_14545; 5'/3'-nucleotidase: LQF12_14215.
Step 2: Guanosine <=> Guanine. Guanosine + Orthophosphate <=> Guanine + alpha-D-Ribose 1-phosphate (R02147, EC 2.4.2.1). Catalysed by purine-nucleoside phosphorylase: LQF12_04790; purine-nucleoside/S-methyl-5'-thioadenosine phosphorylase / adenosine deaminase: LQF12_06555.
Step 3: Guanine => Xanthine. Reaction R01676. No gene is listed for this step.
Step 4: Xanthine => Urate. Reaction R02103 or R02107. No gene is listed for this step.

Further reactions
Adenine <=> AMP. AMP + Diphosphate <=> Adenine + 5-Phospho-alpha-D-ribose 1-diphosphate (R00190, EC 2.4.2.7). Catalysed by adenine phosphoribosyltransferase: LQF12_08475.
Hypoxanthine => IMP. IMP + Diphosphate <=> Hypoxanthine + 5-Phospho-alpha-D-ribose 1-diphosphate (R01132, EC 2.4.2.8). Catalysed by hypoxanthine phosphoribosyltransferase: hpt (LQF12_02500).
GMP => IMP. IMP + Ammonia + NADP+ <=> GMP + NADPH + H+ (R01134, EC 1.7.1.7). Catalysed by GMP reductase: LQF12_08670.
dGTP => Deoxyguanosine. dGTP + H2O <=> Deoxyguanosine + Triphosphate (R01856, EC 3.1.5.1). Catalysed by dGTPase: LQF12_09315.
dGMP => Deoxyguanosine. dGMP + H2O <=> Deoxyguanosine + Orthophosphate (R01968, EC 3.1.3.5). Catalysed by 5'-nucleotidase: LQF12_14545; 5'/3'-nucleotidase: LQF12_14215.
Deoxyguanosine <=> Guanine. Deoxyguanosine + Orthophosphate <=> Guanine + 2-Deoxy-D-ribose 1-phosphate (R01969, EC 2.4.2.1). Catalysed by purine-nucleoside phosphorylase: LQF12_04790.
Guanine => GMP. GMP + Diphosphate <=> Guanine + 5-Phospho-alpha-D-ribose 1-diphosphate (R01229, EC 2.4.2.8). Catalysed by hypoxanthine phosphoribosyltransferase: hpt.
dGMP <=> dGDP. ATP + dGMP <=> ADP + dGDP (R02090, EC 2.7.4.8). Catalysed by guanylate kinase: gmk.
Cytosine => Uracil. Cytosine + H2O <=> Uracil + Ammonia (R00974, EC 3.5.4.1). Catalysed by cytosine/creatinine deaminase: LQF12_14440.
Uracil => UMP. UMP + Diphosphate <=> Uracil + 5-Phospho-alpha-D-ribose 1-diphosphate (R00966, EC 2.4.2.9). Catalysed by uracil phosphoribosyltransferase: upp (LQF12_03665); pyrimidine operon attenuation protein / uracil phosphoribosyltransferase: pyrR (LQF12_08320).
UMP => Uridine. UMP + H2O <=> Uridine + Orthophosphate (R00963, EC 3.1.3.5). Catalysed by 5'-nucleotidase: LQF12_14545; 5'/3'-nucleotidase: LQF12_14215.
CMP => Cytidine. CMP + H2O <=> Cytidine + Orthophosphate (R00511, EC 3.1.3.5). Catalysed by 5'-nucleotidase: LQF12_14545; 5'/3'-nucleotidase: LQF12_14215.
CMP <=> CDP. ATP + CMP <=> ADP + CDP (R00512, EC 2.7.4.25). Catalysed by CMP/dCMP kinase: cmk (LQF12_07770).
Cytidine => Uridine. Cytidine + H2O <=> Uridine + Ammonia (R01878, EC 3.5.4.5). Catalysed by cytidine deaminase: LQF12_04650.
dUMP => Deoxyuridine. dUMP + H2O <=> Deoxyuridine + Orthophosphate (R02102, EC 3.1.3.5). Catalysed by 5'-nucleotidase: LQF12_14545; 5'/3'-nucleotidase: LQF12_14215.
Deoxyuridine => dUMP. ATP + Deoxyuridine <=> ADP + dUMP (R02099, EC 2.7.1.21). Catalysed by thymidine kinase: LQF12_11645.
dCMP => Deoxycytidine. dCMP + H2O <=> Deoxycytidine + Orthophosphate (R01664, EC 3.1.3.5). Catalysed by 5'-nucleotidase: LQF12_14545; 5'/3'-nucleotidase: LQF12_14215.
dCMP <=> dCDP. ATP + dCMP <=> ADP + dCDP (R01665, EC 2.7.4.25). Catalysed by CMP/dCMP kinase: cmk.
Deoxycytidine => Deoxyuridine. Deoxycytidine + H2O <=> Deoxyuridine + Ammonia (R02485, EC 3.5.4.5). Catalysed by cytidine deaminase: LQF12_04650.
dCTP => dUTP. dCTP + H2O <=> dUTP + Ammonia (R02325, EC 3.5.4.13). Catalysed by dCTP deaminase: dcd (LQF12_14965).
dTMP => Thymidine. dTMP + H2O <=> Thymidine + Orthophosphate (R01569, EC 3.1.3.5). Catalysed by 5'-nucleotidase: LQF12_14545; 5'/3'-nucleotidase: LQF12_14215.
Thymidine => dTMP. ATP + Thymidine <=> ADP + dTMP (R01567, EC 2.7.1.21). Catalysed by thymidine kinase: LQF12_11645.
Thymidine <=> Thymine. Thymidine + Orthophosphate <=> Thymine + 2-Deoxy-D-ribose 1-phosphate (R01570, EC 2.4.2.4). Catalysed by thymidine phosphorylase: LQF12_04655.
dTTP => dTMP. dTTP + H2O <=> dTMP + Diphosphate (R11323, EC 3.6.1.-). Catalysed by nucleoside triphosphate pyrophosphatase: LQF12_12270.
Adenosine <=> Adenine. Adenosine + Orthophosphate <=> Adenine + alpha-D-Ribose 1-phosphate (R01561, EC 2.4.2.1). Catalysed by purine-nucleoside phosphorylase: LQF12_04790; purine-nucleoside/S-methyl-5'-thioadenosine phosphorylase / adenosine deaminase: LQF12_06555.
Xanthine => Xanthosine 5'-phosphate. Xanthosine 5'-phosphate + Diphosphate <=> Xanthine + 5-Phospho-alpha-D-ribose 1-diphosphate (R02142, EC 2.4.2.8). Catalysed by hypoxanthine phosphoribosyltransferase: hpt.
Xanthosine 5'-phosphate => Xanthosine. Xanthosine 5'-phosphate + H2O <=> Xanthosine + Orthophosphate (R02719, EC 3.1.3.5). Catalysed by 5'-nucleotidase: LQF12_14545; 5'/3'-nucleotidase: LQF12_14215.
Xanthosine <=> Xanthine. Xanthosine + Orthophosphate <=> Xanthine + alpha-D-Ribose 1-phosphate (R02297, EC 2.4.2.1). Catalysed by purine-nucleoside phosphorylase: LQF12_04790.
UTP => UMP. UTP + H2O <=> UMP + Diphosphate (R00662, EC 3.6.1.-). Catalysed by nucleoside triphosphate pyrophosphatase: LQF12_12270.
CTP => CMP. CTP + H2O <=> CMP + Diphosphate (R00515, EC 3.6.1.-). Catalysed by nucleoside triphosphate pyrophosphatase: LQF12_12270.
XTP => Xanthosine 5'-phosphate. XTP + H2O <=> Xanthosine 5'-phosphate + Diphosphate (R02720, EC 3.6.1.66). Catalysed by XTP/dITP diphosphohydrolase: rdgB (LQF12_05350).
dIDP <=> dITP. ATP + dIDP <=> ADP + dITP (R03530, EC 2.7.4.6). Catalysed by nucleoside-diphosphate kinase: ndk.
dITP => 2'-Deoxyinosine 5'-phosphate. dITP + H2O <=> 2'-Deoxyinosine 5'-phosphate + Diphosphate (R03531, EC 3.6.1.66). Catalysed by XTP/dITP diphosphohydrolase: rdgB.
2'-Deoxyinosine 5'-phosphate => Deoxyinosine. 2'-Deoxyinosine 5'-phosphate + H2O <=> Deoxyinosine + Orthophosphate (R12958, EC 3.1.3.5). Catalysed by 5'-nucleotidase: LQF12_14545; 5'/3'-nucleotidase: LQF12_14215.
Deoxyinosine <=> Hypoxanthine. Deoxyinosine + Orthophosphate <=> Hypoxanthine + 2-Deoxy-D-ribose 1-phosphate (R02748, EC 2.4.2.1). Catalysed by purine-nucleoside phosphorylase: LQF12_04790.
IDP <=> ITP. ATP + IDP <=> ADP + ITP (R00722, EC 2.7.4.6). Catalysed by nucleoside-diphosphate kinase: ndk.
dAMP <=> dADP. ATP + dAMP <=> ADP + dADP (R01547, EC 2.7.4.3). Catalysed by adenylate kinase: LQF12_13065.
dAMP => Deoxyadenosine. dAMP + H2O <=> Deoxyadenosine + Orthophosphate (R02088, EC 3.1.3.5). Catalysed by 5'-nucleotidase: LQF12_14545; 5'/3'-nucleotidase: LQF12_14215.
Deoxyadenosine => Deoxyinosine. Deoxyadenosine + H2O <=> Deoxyinosine + Ammonia (R02556, EC 3.5.4.4). Catalysed by adenosine deaminase: LQF12_04680, LQF12_13275.
Deoxyadenosine <=> Adenine. Deoxyadenosine + Orthophosphate <=> Adenine + 2-Deoxy-D-ribose 1-phosphate (R02557, EC 2.4.2.1). Catalysed by purine-nucleoside phosphorylase: LQF12_04790.

Modules complete in this genome
Adenine ribonucleotide biosynthesis, IMP => ADP,ATP (M00049)
Guanine ribonucleotide biosynthesis, IMP => GDP,GTP (M00050)
Pyrimidine ribonucleotide biosynthesis, UMP => UDP/UTP,CDP/CTP (M00052)
Deoxyribonucleotide biosynthesis, ADP/GDP/CDP/UDP => dATP/dGTP/dCTP/dUTP (M00053)
